Fatty acid biosynthesis in Saccharomyces cerevisiae S288C
Subsystem of The Consensus Genome-Scale Metabolic Model of Yeast (hongzhonglu/digital_cell_course), a genome-scale metabolic model of Saccharomyces cerevisiae S288C. It holds 26 reactions and 12 genes.

1. acetyl-CoA ACP transacylase (r_0099)
   acetyl-CoA + ACP1 <=> acetyl-ACP + CoA  (mitochondrion)
   Genes: ACP1 [YKL192C]
   Evidence: PMID 15387819
   KEGG R01624; MetaNetX MNXR95376

2. acetyl-Coa carboxylase (r_0108), EC 6.3.4.14, 6.4.1.2
   acetyl-CoA + ATP + bicarbonate => ADP + H+ + malonyl-CoA + phosphate  (mitochondrion)
   Genes: HFA1 [YMR207C]
   Evidence: PMID 14761959
   KEGG R00742; MetaNetX MNXR95219

3. malonyl-CoA-ACP transacylase (r_0721), EC 2.3.1.39
   malonyl-CoA + ACP1 <=> carboxyacetyl-ACP + CoA  (mitochondrion)
   Genes: ACP1 [YKL192C] and MCT1 [YOR221C]
   Evidence: PMID 15387819
   KEGG R01626; MetaNetX MNXR101421

4. acetyl-CoA carboxylase, reaction (r_0109), EC 6.3.4.14
   acetyl-CoA + ATP + bicarbonate => ADP + H+ + malonyl-CoA + phosphate  (cytoplasm)
   Genes: BPL1 [YDL141W] and ACC1 [YNR016C]
   KEGG R00742; MetaNetX MNXR95219

5. fatty-acyl-CoA synthase (n-C16:0CoA) (r_2140), EC 2.3.1.86
   acetyl-CoA + 21 H+ + 7 malonyl-CoA + 14 NADPH => 7 CO2 + 7 CoA + 7 H2O + 14 NADP(+) + palmitoyl-CoA  (cytoplasm)
   Genes: FAS1 [YKL182W] and FAS2 [YPL231W]
   Evidence: PMID 22345606

6. fatty-acyl-CoA synthase (n-C18:0CoA) (r_2141), EC 2.3.1.86
   acetyl-CoA + 24 H+ + 8 malonyl-CoA + 16 NADPH => 8 CO2 + 8 CoA + 8 H2O + 16 NADP(+) + stearoyl-CoA  (cytoplasm)
   Genes: FAS1 [YKL182W] and FAS2 [YPL231W]
   Evidence: PMID 22345606

7. 3-oxoacyl-ACP reductase (3-hydroxybutanoyl-ACP) (r_2145), EC 1.1.1.100
   H+ + NADPH + acetoacetyl-ACP => NADP(+) + 3-hydroxybutanoyl-ACP  (mitochondrion)
   Genes: OAR1 [YKL055C]
   Evidence: PMID 9388293

8. 3-oxoacyl-ACP reductase (3-hydroxyhexanoyl-ACP) (r_2146), EC 1.1.1.100
   H+ + NADPH + 3-oxo-hexanoyl-ACP => NADP(+) + 3-hydroxyhexanoyl-ACP  (mitochondrion)
   Genes: OAR1 [YKL055C]
   Evidence: PMID 9388293

9. 3-oxoacyl-ACP reductase (3-hydroxyoctanoyl-ACP) (r_2147), EC 1.1.1.100
   H+ + NADPH + 3-oxo-octanoyl-ACP => NADP(+) + 3-hydroxyoctanoyl-ACP  (mitochondrion)
   Genes: OAR1 [YKL055C]
   Evidence: PMID 9388293
   MetaNetX MNXR137225
   Note: MetaNetX ID curated (PR #220)

10. fatty-acid--CoA ligase (dodecanoate), ER membrane (r_2194), EC 6.2.1.3
   CoA + ATP + laurate <=> lauroyl-CoA + AMP + diphosphate  (endoplasmic reticulum membrane)
   Genes: FAA1 [YOR317W]
   Evidence: PMID 22345606
   MetaNetX MNXR120051

11. fatty-acid--CoA ligase (tetradecanoate), ER membrane (r_2195), EC 6.2.1.3
   CoA + ATP + myristate <=> myristoyl-CoA + AMP + diphosphate  (endoplasmic reticulum membrane)
   Genes: FAA4 [YMR246W] or FAA1 [YOR317W]
   Evidence: PMID 22345606
   MetaNetX MNXR126663

12. fatty-acid--CoA ligase (hexadecanoate), ER membrane (r_2196), EC 6.2.1.3
   CoA + ATP + palmitate <=> palmitoyl-CoA + AMP + diphosphate  (endoplasmic reticulum membrane)
   Genes: FAA4 [YMR246W] or FAA1 [YOR317W]
   Evidence: PMID 22345606
   KEGG R01280; MetaNetX MNXR99153

13. fatty-acid--CoA ligase (hexadecenoate), ER membrane (r_2197), EC 6.2.1.3
   CoA + ATP + palmitoleate <=> palmitoleoyl-CoA(4-) + AMP + diphosphate  (endoplasmic reticulum membrane)
   Genes: FAA4 [YMR246W] or FAA1 [YOR317W]
   Evidence: PMID 22345606
   MetaNetX MNXR126667

14. fatty-acid--CoA ligase (octadecanoate), ER membrane (r_2198), EC 6.2.1.3
   CoA + ATP + stearate <=> stearoyl-CoA + AMP + diphosphate  (endoplasmic reticulum membrane)
   Genes: FAA4 [YMR246W] or FAA1 [YOR317W]
   Evidence: PMID 22345606
   MetaNetX MNXR99164

15. fatty-acid--CoA ligase (octadecenoate), ER membrane (r_2199), EC 6.2.1.3
   CoA + ATP + oleate <=> oleoyl-CoA + AMP + diphosphate  (endoplasmic reticulum membrane)
   Genes: FAA4 [YMR246W] or FAA1 [YOR317W]
   Evidence: PMID 22345606
   MetaNetX MNXR122919

16. fatty-acid--CoA ligase (dodecanoate), lipid particle (r_2200), EC 6.2.1.3
   CoA + ATP + laurate <=> diphosphate + AMP + lauroyl-CoA  (lipid particle)
   Genes: FAA1 [YOR317W]
   Evidence: PMID 22345606
   MetaNetX MNXR120051

17. fatty-acid--CoA ligase (tetradecanoate), lipid particle (r_2201), EC 6.2.1.3
   CoA + ATP + myristate <=> diphosphate + AMP + myristoyl-CoA  (lipid particle)
   Genes: FAA4 [YMR246W] or FAA1 [YOR317W]
   Evidence: PMID 22345606
   MetaNetX MNXR126663

18. fatty-acid--CoA ligase (hexadecanoate), lipid particle (r_2202), EC 6.2.1.3
   CoA + ATP + palmitate <=> diphosphate + AMP + palmitoyl-CoA  (lipid particle)
   Genes: FAA4 [YMR246W] or FAA1 [YOR317W]
   Evidence: PMID 22345606
   KEGG R01280; MetaNetX MNXR99153

19. fatty-acid--CoA ligase (hexadecenoate), lipid particle (r_2203), EC 6.2.1.3
   CoA + ATP + palmitoleate <=> diphosphate + AMP + palmitoleoyl-CoA(4-)  (lipid particle)
   Genes: FAA4 [YMR246W] or FAA1 [YOR317W]
   Evidence: PMID 22345606
   MetaNetX MNXR126667

20. fatty-acid--CoA ligase (octadecanoate), lipid particle (r_2204), EC 6.2.1.3
   CoA + ATP + stearate <=> diphosphate + AMP + stearoyl-CoA  (lipid particle)
   Genes: FAA4 [YMR246W] or FAA1 [YOR317W]
   Evidence: PMID 22345606
   MetaNetX MNXR99164

21. fatty-acid--CoA ligase (octadecenoate), lipid particle (r_2205), EC 6.2.1.3
   CoA + ATP + oleate <=> diphosphate + AMP + oleoyl-CoA  (lipid particle)
   Genes: FAA4 [YMR246W] or FAA1 [YOR317W]
   Evidence: PMID 22345606
   MetaNetX MNXR122919

22. fatty-acid--CoA ligase (arachidate), cell envelope (r_2209), EC 6.2.1.3
   ATP + CoA + arachidate <=> AMP + diphosphate + icosanoyl-CoA  (cell envelope)
   Genes: FAA3 [YIL009W]
   Evidence: PMID 22345606

23. fatty-acid--CoA ligase (behenate), cell envelope (r_2210), EC 6.2.1.3
   ATP + CoA + behenate <=> AMP + diphosphate + docosanoyl-CoA  (cell envelope)
   Genes: FAA3 [YIL009W]
   Evidence: PMID 22345606

24. fatty-acid--CoA ligase (lignoceric acid), cell envelope (r_2211), EC 6.2.1.3
   ATP + CoA + lignoceric acid <=> AMP + diphosphate + tetracosanoyl-CoA  (cell envelope)
   Genes: FAA3 [YIL009W]
   Evidence: PMID 22345606
   MetaNetX MNXR126665

25. fatty-acid--CoA ligase (cerotic acid), cell envelope (r_2212), EC 6.2.1.3
   ATP + CoA + cerotic acid <=> AMP + diphosphate + hexacosanoyl-CoA  (cell envelope)
   Genes: FAA3 [YIL009W]
   Evidence: PMID 22345606
   MetaNetX MNXR128076

26. long-chain-fatty-acid---CoA ligase (r_4584), EC 6.2.1.3
   ATP + CoA + (9Z,12Z)-octadecadienoate => AMP + diphosphate + trans-2,cis-9-octadecadienoyl-CoA  (cytoplasm)
   Genes: FAA1 [YOR317W] or FAA2 [YER015W] or FAA4 [YMR246W] or FAA3 [YIL009W]
   MetaNetX MNXR99175
   Note: metabolites observed in metabolomics data (PR #156)

Genes: ACP1, HFA1, BPL1, ACC1, MCT1, FAS1, FAS2, OAR1, FAA1, FAA4, FAA3, FAA2